lane122s000605_bin.2.o (franciscozorrilla/soil_auxo): Murein Recycling
Organism: an organism or community that the file does not name
19 reactions and 9 genes.
The model file names no subsystems; reactions are grouped by the subsystem or pathway that their identifiers have in BiGG, VMH, KEGG or MetaCyc, so a group may be only a fragment of its pathway.

1. Tetrapeptide (LalaDgluMdapDala) transport via ABC system (periplasm)
   L-alanine-D-glutamate-meso-2,6-diaminoheptanedioate-D-alanine [periplasm] + ATP [cytosol] + H2O [cytosol] => L-alanine-D-glutamate-meso-2,6-diaminoheptanedioate-D-alanine [cytosol] + ADP [cytosol] + H+ [cytosol] + Phosphate [cytosol]
   MetaNetX MNXR95050

2. UDP-N-acetylmuramate:L-alanyl-gamma-D-glutamyl-meso-diaminopimelate-D-alanine ligase
   L-alanine-D-glutamate-meso-2,6-diaminoheptanedioate-D-alanine + ATP + UDP-N-acetylmuramate => ADP + H+ + Phosphate + UDP-N-acetylmuramoyl-L-alanyl-D-gamma-glutamyl-meso-2,6-diaminopimelate-D-alanine  (cytosol)
   MetaNetX MNXR143441

3. UDP-N-acetylmuramoyl-L-alanyl-D-gamma-glutamyl-meso-2,6-diaminopimelate-D-alanine L,D-carboxypeptidase
   H2O + UDP-N-acetylmuramoyl-L-alanyl-D-gamma-glutamyl-meso-2,6-diaminopimelate-D-alanine => D-Alanine + UDP-N-acetylmuramoyl-L-alanyl-D-gamma-glutamyl-meso-2,6-diaminopimelate  (cytosol)
   MetaNetX MNXR105116

4. D-alanine-D-alanine dipeptidase, EC 3.4.13.22
   D-Alanyl-D-alanine + H2O => 2 D-Alanine  (cytosol)
   Genes: k141_128104_flag_1_multi_7_0000_len_7864_2
   Rhea 20661, 20662; KEGG R07651; MetaNetX MNXR95675

5. Murein D,D-endopeptidase (murein4px4p) (periplasm)
   H2O + Two disacharide linked murein units, tetrapeptide corsslinked tetrapeptide (A2pm->D-ala) (middle of chain) => Two linked disacharide tetrapeptide murein units (uncrosslinked, middle of chain)  (periplasm)
   MetaNetX MNXR143210

6. Murein lytic transglycosylase (murein4p4p) (periplasm)
   Two linked disacharide tetrapeptide murein units (uncrosslinked, middle of chain) => 2 N-Acetyl-D-glucosamine(anhydrous)N-Acetylmuramyl-tetrapeptide  (periplasm)
   MetaNetX MNXR143245

7. GlcNAc-anhMurNAc tetrapeptide transport in via proton symport (periplasm)
   N-Acetyl-D-glucosamine(anhydrous)N-Acetylmuramyl-tetrapeptide [periplasm] + H+ [periplasm] => N-Acetyl-D-glucosamine(anhydrous)N-Acetylmuramyl-tetrapeptide [cytosol] + H+ [cytosol]
   MetaNetX MNXR95549

8. N-Acetyl-D-glucosamine(anhydrous)N-Acetylmuramyl-tetrapeptide amidase
   N-Acetyl-D-glucosamine(anhydrous)N-Acetylmuramyl-tetrapeptide + H2O => L-alanine-D-glutamate-meso-2,6-diaminoheptanedioate-D-alanine + N-Acetyl-D-glucosamine(anhydrous)N-Acetylmuramic acid  (cytosol)
   MetaNetX MNXR95546

9. N-Acetyl-D-glucosamine(anhydrous)N-Acetylmuramyl beta -1,4-N-acetylglucosaminidase
   N-Acetyl-D-glucosamine(anhydrous)N-Acetylmuramic acid + H2O => N-Acetyl-D-glucosamine + 1,6-anhydrous-N-Acetylmuramate  (cytosol)
   Genes: k141_244827_flag_0_multi_4_9609_len_3314_2 or k141_382087_flag_1_multi_6_0000_len_1839_1
   MetaNetX MNXR95550

10. N-acetylglucosamine kinase, EC 2.7.1.59
   N-Acetyl-D-glucosamine + ATP => N-Acetyl-D-glucosamine 6-phosphate + ADP + H+  (cytosol)
   Rhea 17417, 17418; KEGG R01201; MetaNetX MNXR95249

11. 1,6-anhydrous-N-Acetylmuramate kinase
   1,6-anhydrous-N-Acetylmuramate + ATP + H2O => N-acetylmuramate 6-phosphate + ADP + H+  (cytosol)
   Genes: k141_265118_flag_1_multi_7_0000_len_8317_6
   MetaNetX MNXR95840

12. N-Acetyl-D-glucosamine(anhydrous)N-Acetylmuramyl-tetrapeptide beta -1,4-N-acetylglucosaminidase
   N-Acetyl-D-glucosamine(anhydrous)N-Acetylmuramyl-tetrapeptide + H2O => N-Acetyl-D-glucosamine + 1,6-anhydrous-N-Acetylmuramyl-tetrapeptide  (cytosol)
   Genes: k141_244827_flag_0_multi_4_9609_len_3314_2 or k141_382087_flag_1_multi_6_0000_len_1839_1
   MetaNetX MNXR95548

13. Anhydrous-N-Acetylmuramyl-tetrapeptide amidase
   1,6-anhydrous-N-Acetylmuramyl-tetrapeptide + H2O => L-alanine-D-glutamate-meso-2,6-diaminoheptanedioate-D-alanine + 1,6-anhydrous-N-Acetylmuramate  (cytosol)
   MetaNetX MNXR95793

14. Murein L,D-endopeptidase (murein5px3p) (periplasm)
   H2O + Two disacharide linked murein units, pentapeptide corsslinked tripeptide (A2pm->A2pm) (middle of chain) => Two linked disacharide pentapeptide and tripeptide murein units (uncrosslinked, middle of chain)  (periplasm)
   Genes: k141_168573_flag_1_multi_7_0000_len_9506_1 or k141_228951_flag_1_multi_8_0000_len_10923_3 or k141_369688_flag_1_multi_6_0000_len_5456_3 or k141_426701_flag_1_multi_7_0000_len_4848_5 or k141_522682_flag_0_multi_6_9593_len_2352_1
   MetaNetX MNXR143243

15. Murein lytic transglycosylase (murein4p3p) (periplasm)
   Two linked disacharide tetrapeptide and tripeptide murein units (uncrosslinked, middle of chain) => N-Acetyl-D-glucosamine(anhydrous)N-Acetylmuramyl-tripeptide + N-Acetyl-D-glucosamine(anhydrous)N-Acetylmuramyl-tetrapeptide  (periplasm)
   MetaNetX MNXR143246

16. GlcNAc-anhMurNAc tripeptide transport in via proton symport (periplasm)
   N-Acetyl-D-glucosamine(anhydrous)N-Acetylmuramyl-tripeptide [periplasm] + H+ [periplasm] => N-Acetyl-D-glucosamine(anhydrous)N-Acetylmuramyl-tripeptide [cytosol] + H+ [cytosol]
   MetaNetX MNXR95545

17. N-Acetyl-D-glucosamine(anhydrous)N-Acetylmuramyl-tripeptide beta -1,4-N-acetylglucosaminidase
   N-Acetyl-D-glucosamine(anhydrous)N-Acetylmuramyl-tripeptide + H2O => N-Acetyl-D-glucosamine + 1,6-anhydrous-N-Acetylmuramyl-tripeptide  (cytosol)
   Genes: k141_244827_flag_0_multi_4_9609_len_3314_2 or k141_382087_flag_1_multi_6_0000_len_1839_1
   MetaNetX MNXR95544

18. Anhydrous-N-Acetylmuramyl-tripeptide amidase
   1,6-anhydrous-N-Acetylmuramyl-tripeptide + H2O => L-alanine-D-glutamate-meso-2,6-diaminoheptanedioate + 1,6-anhydrous-N-Acetylmuramate  (cytosol)
   MetaNetX MNXR95792

19. UDP-N-acetylmuramate:L-alanyl-gamma-D-glutamyl-meso-diaminopimelate ligase
   L-alanine-D-glutamate-meso-2,6-diaminoheptanedioate + ATP + UDP-N-acetylmuramate => ADP + H+ + Phosphate + UDP-N-acetylmuramoyl-L-alanyl-D-gamma-glutamyl-meso-2,6-diaminopimelate  (cytosol)
   MetaNetX MNXR143440

Genes: k141_244827_flag_0_multi_4_9609_len_3314_2, k141_382087_flag_1_multi_6_0000_len_1839_1, k141_128104_flag_1_multi_7_0000_len_7864_2, k141_265118_flag_1_multi_7_0000_len_8317_6, k141_168573_flag_1_multi_7_0000_len_9506_1, k141_228951_flag_1_multi_8_0000_len_10923_3, k141_369688_flag_1_multi_6_0000_len_5456_3, k141_426701_flag_1_multi_7_0000_len_4848_5, k141_522682_flag_0_multi_6_9593_len_2352_1